One subsystem of AGORA2 Streptococcus dysgalactiae subsp dysgalactiae ATCC 27957, a genome-scale metabolic model of Streptococcus dysgalactiae subsp dysgalactiae ATCC 27957, version 2.01: 6 reactions and 8 genes.

reaction | equation | compartment | EC | gene rule | PMID
tRNA uracil 4-sulfurtransferase | Adenylyl-[ThiS protein] + S-sulfanylcysteine-[IscS protein] + NADPH ⇌ AMP + HS-[IscS protein] + NADP+ + Thiocarboxy-[ThiS protein] | cytosol | - | 663952.3.771_20.peg | -
thiazole phosphate synthesis | ATP + L-cysteine + 1-deoxy-D-xylulose 5-phosphate + L-tyrosine → 4-Hydroxy-benzyl alcohol + 4-Methyl-5-(2-phosphoethyl)-thiazole + L-alanine + AMP + CO2 + H2O + H+ + Diphosphate | cytosol | - | (g.2862.peg.1360 or g.2862.peg.2015) and unknown genes and g.2862.peg.1897 | -
Thiamin Pyrophosphokinase (Ec 2.7.6.2) | ATP + Thiamin → AMP + H+ + Thiamine diphosphate | cytosol | 2.7.6.2 | g.2862.peg.1441 | -
thiaminase | H2O + Thiamin → 4-Amino-5-hydroxymethyl-2-methylpyrimidine + 4-Methyl-5-(2-hydroxyethyl)-thiazole + H+ | cytosol | 3.5.99.2 | g.2862.peg.321 | -
hydroxymethylpyrimidine kinase (ATP) | 4-Amino-5-hydroxymethyl-2-methylpyrimidine + ATP → 4-Amino-2-methyl-5-phosphomethylpyrimidine + ADP + H+ | cytosol | 2.7.1.49 | 663952.3.peg.295 | -
thiamine-phosphate kinase | ATP + Thiamin monophosphate → ADP + Thiamine diphosphate | cytosol | 2.7.4.16 | g.2862.peg.2067 | -

Subsystem: Thiamine metabolism